iCN718 strain model 470.1763: genome-scale metabolic model of Acinetobacter baumannii strain 470.1763
A strain model derived from iCN718 by gene presence; gene names are those of the reference strain.

The model has 1012 reactions, 888 metabolites and 694 genes. Metabolites by compartment: cytosol 767, extracellular space 119, periplasm 1, endoplasmic reticulum 1.

Subsystems (reactions, genes):
- Extracellular exchange: 119, 0
- Reactions with no subsystem: 67, 29
- Purine metabolism: 41, 26
- Pyrimidine metabolism: 27, 15
- Phenylalanine, tyrosine and tryptophan biosynthesis: 25, 27
- Glycerophospholipid metabolism: 24, 29
- Glycine, serine and threonine metabolism: 20, 36
- Urea cycle and metabolism of amino groups: 20, 25
- Porphyrin and chlorophyll metabolism: 20, 13
- Pyruvate metabolism: 19, 28
- Arginine and proline metabolism: 18, 13
- Histidine metabolism: 18, 28
- Nicotinate and nicotinamide metabolism: 18, 16
- Glycolysis/ Gluconeogenesis: 17, 30
- Tyrosine metabolism: 17, 38
- Ubiquinone biosynthesis: 16, 8
- Butanoate metabolism: 15, 40
- Valine, leucine and isoleucine biosynthesis: 14, 15
- Purine metabolism (De novo): 14, 15
- Valine, leucine and isoleucine degradation: 14, 27
- Folate biosynthesis: 14, 16
- Nitrogen metabolism: 13, 15
- Lipopolysaccharide biosynthesis: 13, 13
- Cysteine metabolism: 12, 10
- TCA cycle: 11, 17
- Pentose phosphate pathway: 11, 11
- Methionine metabolism: 11, 11
- Lysine biosynthesis: 11, 14
- Phenylalanine metabolism: 11, 27
- Tryptophan metabolism: 11, 18
- Peptidoglycan biosynthesis: 11, 9
- Vitamin B6 metabolism: 11, 7
- Pantothenate and CoA biosynthesis: 11, 10
- Aminosugars metabolism: 10, 8
- Propanoate metabolism: 10, 23
- Biosynthesis of steroids: 10, 7
- Riboflavin metabolism: 10, 8
- Glyoxylate and dicarboxylate metabolism: 9, 10
- Fatty acid metabolism: 9, 15
- Thiamine metabolism: 9, 8
- One carbon pool by folate: 9, 7
- Pyrimidine metabolism (De novo): 8, 7
- Alanine and aspartate metabolism: 8, 10
- Intracellular demand: 8, 0
- Oxidative phosphorylation: 7, 30
- Glycerolipid metabolism: 7, 10
- Glutamate metabolism: 7, 13
- Selenoamino acid metabolism: 7, 8
- Fructose and mannose metabolism: 6, 15
- Sulfur metabolism: 6, 6
- Biotin metabolism: 6, 5
- Nucleotide sugars metabolism: 5, 1
- beta-Alanine metabolism: 5, 7
- Glutathione metabolism: 5, 8
- Lysine degradation: 5, 4
- Fatty acid biosynthesis: 4, 16
- Starch and sucrose metabolism: 3, 2
- Aminophosphonate metabolism: 3, 5
- FUM transport: 3, 3
- ALA transport: 3, 1
- ARG transport: 3, 1
- ASN transport: 3, 0
- GLN transport: 3, 0
- GLU transport: 3, 6
- GLY transport: 3, 0
- PRO transport: 3, 4
- Galactose metabolism: 2, 2
- D-Glutamine and D-glutamate metabolism: 2, 4
- D-Alanine metabolism: 2, 3
- Biomass and maintenance functions: 2, 0
- MAL transport: 2, 2
- SUCC transport: 2, 1
- ASP transport: 2, 5
- CYS transport: 2, 0
- HIS transport: 2, 4
- ILE transport: 2, 1
- LEU transport: 2, 1
- LYS transport: 2, 5
- MET transport: 2, 6
- PHE transport: 2, 4
- SER transport: 2, 0
- THR transport: 2, 0
- TYR transport: 2, 3
- VAL transport: 2, 1
- Cyanoamino acid metabolism: 2, 1
- Transport, Extracellular: 2, 2
- Pentose and glucuronate interconversions: 1, 1
- Ascorbate and aldarate metabolism: 1, 4
- Inositol metabolism: 1, 2
- Taurine and hypotaurine metabolism: 1, 1
- Coenzymes and prosthetic groups: 1, 2
- IMAL transport: 1, 0
- FRU transport: 1, 0
- GLC transport: 1, 0
- GLUC transport: 1, 0
- MLT transport: 1, 0
- MNT transport: 1, 0
- NAGA transport: 1, 0
- SUC transport: 1, 0
- TRE transport: 1, 0
- 2PG transport: 1, 0
- 3PG transport: 1, 0
- AKG transport: 1, 1
- CIT transport: 1, 0
- FORMATE transport: 1, 0
- ICIT transport: 1, 0
- GLYCOLATE transport: 1, 0
- NO3 transport: 1, 4
- PI transport: 1, 1
- SLF transport: 1, 4
- DALA transport: 1, 0
- DGLU transport: 1, 0
- TRP transport: 1, 3
- DSER transport: 1, 0
- ORN transport: 1, 1
- PTRC transport: 1, 0
- SPRMD transport: 1, 0
- UREA transport: 1, 0
- CHOLINE transport: 1, 4
- ADN transport: 1, 0
- CYTD transport: 1, 0
- DA transport: 1, 0
- DC transport: 1, 0
- DG transport: 1, 0
- DT transport: 1, 0
- DU transport: 1, 0
- GSN transport: 1, 0
- URI transport: 1, 0
- CT transport: 1, 2
- XAN transport: 1, 1
- URA transport: 1, 3
- TR transport: 1, 7
- ETHA transport: 1, 0
- BETAINE transport: 1, 1
- BZ transport: 1, 0
- Glycolysis/Gluconeogensis/Butanoate metabolism: 1, 0
- Fatty acid biosynthesis             (nonanoic acid; c9:0): 1, 8
- Fatty acid biosynthesis             (decanoic acid; c10:0): 1, 8
- Fatty acid biosynthesis         (undecanoic acid; c11:0): 1, 8
- Fatty acid biosynthesis         (dodecanoic acid; c12:0): 1, 8
- Fatty acid biosynthesis           (tridecanoic acid; c13:0): 1, 8
- Fatty acid biosynthesis       (tetradecanoic acid; c14:0): 1, 8
- Fatty acid biosynthesis     (pentadecanoic acid; c15:0): 1, 8
- Fatty acid biosynthesis     (pentadecenoic acid; c15:1): 1, 8
- Fatty acid biosynthesis      (hexadecanoic acid; c16:0): 1, 8
- Fatty acid biosynthesis      (hexadecenoic acid; c16:1): 1, 8
- Fatty acid biosynthesis     (heptadecanoic acid; c17:0): 1, 8
- Fatty acid biosynthesis     (heptadecenoic acid; c17:1): 1, 8
- Fatty acid biosynthesis      (octadecanoic acid; c18:0): 1, 8
- Fatty acid biosynthesis      (octadecenoic acid; c18:1): 1, 8
- Fatty acid biosynthesis     (nonadecanoic acid; c19:0): 1, 8
- Fatty acid biosynthesis     (nonadecenoic acid; c19:1): 1, 8
- Fatty acid biosynthesis          (eicosanoic acid; c20:0): 1, 8
- Fatty acid metabolism           (decanoic acid; c10:0): 1, 21
- Fatty acid metabolism           (dodecanoic acid; c12:0): 1, 21
- Fatty acid metabolism        (tetradecanoic acid; c14:0): 1, 21
- Fatty acid metabolism      (pentadecanoic acid; c15:0): 1, 21
- Fatty acid metabolism       (hexadecanoic acid; c16:0): 1, 21
- Fatty acid metabolism       (hexadecenoic acid; c16:1): 1, 21
- Fatty acid metabolism       (heptadecanoic acid; c17:0): 1, 21
- Fatty acid metabolism       (heptadecenoic acid; c17:1): 1, 21
- Fatty acid metabolism        (octadecanoic acid; c18:0): 1, 21
- Fatty acid metabolism        (octadecenoic acid; c18:1): 1, 21
- Intracellular source/sink: 1, 0

Biomass reaction BIOMASS__3: 46 ATP C10H12N5O13P3 + 0.03 Cav c + 0.02 Lipids c + 0.005 Lps c + 0.027 Peptido + 0.04 Phospholipid c + 0.6 protein + 0.19 RNA c => 46 ADP C10H12N5O10P2 + Biomass: total + 46 Phosphate